One subsystem of AGORA2 Actinomyces sp ICM47, a genome-scale metabolic model of Actinomyces sp ICM47, version 2.01: 9 reactions and 12 genes.

1. Carbamoyl-Phosphate Synthase (Glutamine-Hydrolysing), EC 6.3.5.5
   2 ATP + L-glutamine + H2O + Bicarbonate -> 2 ADP + Carbamoyl phosphate + L-glutamate + 2 H+ + phosphate  (cytosol)
   Genes: HMPREF1136_RS04630 and HMPREF1136_RS04635

2. aspartate carbamoyltransferase, EC 2.1.3.2
   L-aspartate + Carbamoyl phosphate -> N-Carbamoyl-L-aspartate + H+ + phosphate  (cytosol)
   Genes: HMPREF1136_RS04620

3. Dihydroorotase, EC 3.5.2.3
   (S)-dihydroorotate + H2O <-> N-Carbamoyl-L-aspartate + H+  (cytosol)
   Genes: HMPREF1136_RS04625

4. CTP Synthase (Glutamine), EC 6.3.4.2
   ATP + L-glutamine + H2O + UTP -> ADP + CTP + L-glutamate + 2 H+ + phosphate  (cytosol)
   Genes: HMPREF1136_RS09080

5. dihydoorotic acid dehydrogenase (quinone8), EC 1.3.5.2
   (S)-dihydroorotate + Ubiquinone-8 -> Orotate + Ubiquinol-8  (cytosol)
   Genes: HMPREF1136_RS06895

6. Orotidine-5-phosphate pyrophosphate phosphoribosyltransferase, EC 2.4.2.10
   Orotate + 5-Phospho-alpha-D-ribose 1-diphosphate -> Orotidine 5-phosphate + Diphosphate  (cytosol)
   Genes: HMPREF1136_RS08490

7. Orotidine-5-Phosphate Decarboxylase, EC 4.1.1.23
   H+ + Orotidine 5-phosphate -> CO2 + UMP  (cytosol)
   Genes: HMPREF1136_RS04640

8. dihydroorotic acid (menaquinone-8), EC 1.3.5.2
   (S)-dihydroorotate + Menaquinone 8 -> Menaquinol 8 + Orotate  (cytosol)
   Genes: HMPREF1136_RS06895

9. yUMP synthetase, EC 4.2.1.70
   alpha-D-Ribose 5-phosphate + uracil <-> H2O + Pseudouridine 5-phosphate  (cytosol)
   Genes: (HMPREF1136_RS04125 and HMPREF1136_RS00315) or (HMPREF1136_RS08645 and HMPREF1136_RS00405 and unknown genes

Genes: HMPREF1136_RS04620, HMPREF1136_RS04630, HMPREF1136_RS04635, HMPREF1136_RS09080, HMPREF1136_RS06895, HMPREF1136_RS04625, HMPREF1136_RS04640, HMPREF1136_RS08490, HMPREF1136_RS04125, HMPREF1136_RS00315, HMPREF1136_RS08645, HMPREF1136_RS00405

Subsystem: Pyrimidine synthesis